Vitamin B6 metabolism in Homo sapiens
Subsystem of RECON1 (escher/escher.github.io), a genome-scale metabolic model of Homo sapiens. It holds 3 reactions and 2 genes.
The model file names no subsystems; reactions are grouped by the subsystem or pathway that their identifiers have in BiGG, VMH, KEGG or MetaCyc, so a group may be only a fragment of its pathway.

- O2 + Pyridoxine 5'-phosphate ⇌ Pyridoxal 5'-phosphate + Hydrogen peroxide in the cytosol. pyridoxine 5'-phosphate oxidase, encoded by PNPO.
- O2 + H2O + Pyridoxamine 5'-phosphate ⇌ Pyridoxal 5'-phosphate + Hydrogen peroxide + Ammonium in the cytosol. pyridoxamine 5'-phosphate oxidase, encoded by PNPO.
- O2 + H2O + Pyridoxal → 4-Pyridoxate + Hydrogen peroxide in the cytosol. pyridoxal dehydrogenase (EC 1.2.3.8), encoded by AOX1.